. (ModelSEED/MicrobiomeNotebooks): genome-scale metabolic model of an organism or community that the file does not name
File Clostridium-sp-M62-1-MAF-2 in the GitHub repository ModelSEED/MicrobiomeNotebooks.

The model has 1099 reactions, 1072 metabolites and 816 genes. Metabolites by compartment: cytosol 966, extracellular 106.
The model file names no subsystems; reactions are grouped by the subsystem or pathway that their identifiers have in BiGG, VMH, KEGG or MetaCyc, so a group may be only a fragment of its pathway.

Subsystems (reactions, genes):
- Reactions with no subsystem: 211, 213
- Transport: 115, 178
- Exchange and demand reactions: 110, 0
- Purine metabolism: 64, 50
- Pyrimidine metabolism: 45, 39
- Fatty acid biosynthesis: 38, 16
- Porphyrin and chlorophyll metabolism: 32, 23
- Cysteine and methionine metabolism: 21, 20
- Galactose metabolism: 20, 12
- Arginine and proline metabolism: 19, 28
- Lysine biosynthesis: 18, 11
- Glycine, serine and threonine metabolism: 17, 29
- Nicotinate and nicotinamide metabolism: 17, 11
- Methane metabolism: 16, 5
- Glycolysis / Gluconeogenesis: 14, 16
- Amino sugar and nucleotide sugar metabolism: 14, 13
- Pentose phosphate pathway: 14, 14
- Pantothenate and CoA biosynthesis: 13, 8
- Terpenoid backbone biosynthesis: 13, 10
- Valine, leucine and isoleucine biosynthesis: 13, 8
- Fatty acid elongation: 12, 3
- Alanine, aspartate and glutamate metabolism: 12, 25
- Phenylalanine, tyrosine and tryptophan biosynthesis: 12, 11
- Fatty Acid Degradation: 11, 5
- Riboflavin metabolism: 10, 5
- One carbon pool by folate: 10, 8
- Vitamin B6 metabolism: 10, 10
- Glycerophospholipid metabolism: 9, 2
- Pentose and glucuronate interconversions: 8, 7
- Thiamine metabolism: 8, 6
- Valine, leucine and isoleucine degradation: 8, 7
- Lipopolysaccharide biosynthesis: 8, 9
- Peptidoglycan biosynthesis: 7, 5
- Pyruvate metabolism: 7, 12
- biotin biosynthesis I: 7, 5
- Streptomycin biosynthesis: 6, 10
- Glyoxylate and dicarboxylate metabolism: 6, 9
- Starch and sucrose metabolism: 6, 7
- Folate biosynthesis: 6, 5
- Propanoate metabolism: 6, 11
- methanofuran biosynthesis: 6, 0
- Histidine metabolism: 4, 4
- Biotin metabolism: 4, 3
- molybdenum cofactor biosynthesis: 4, 4
- archaetidylserine and archaetidylethanolamine biosynthesis: 4, 0
- Lysine degradation: 3, 2
- Tyrosine metabolism: 3, 3
- Phenylalanine metabolism: 3, 10
- D-Alanine metabolism: 3, 5
- Nitrogen metabolism: 3, 2
- D-Glutamine and D-glutamate metabolism: 3, 3
- Benzoate degradation: 2, 8
- Taurine and hypotaurine metabolism: 2, 2
- Fructose and mannose metabolism: 2, 2
- Phosphonate and phosphinate metabolism: 2, 2
- Citrate cycle (TCA cycle): 2, 3
- Carbon fixation in photosynthetic organisms: 2, 2
- Glutathione metabolism: 2, 5
- Butanoate metabolism: 2, 4
- adenosylcobalamin biosynthesis II (aerobic): 2, 1
- Ascorbate and aldarate metabolism: 2, 1
- Sulfur metabolism: 2, 3
- Glycerolipid metabolism: 2, 4
- long-chain fatty acid activation: 2, 1
- bis(guanylyl molybdenum cofactor) biosynthesis: 2, 1
- coenzyme M biosynthesis I: 2, 0
- beta-Alanine metabolism: 2, 0
- archaetidylinositol biosynthesis: 2, 0
- S-adenosyl-L-methionine cycle I: 1, 1
- (aminomethyl)phosphonate degradation: 1, 1
- 2-deoxy-D-glucose 6-phosphate degradation: 1, 1
- poly(ribitol phosphate) wall teichoic acid biosynthesis I (B. subtilis): 1, 1
- L-lysine biosynthesis I: 1, 2
- glycerol degradation I: 1, 1
- Ubiquinone and other terpenoid-quinone biosynthesis: 1, 6
- fructoselysine and psicoselysine degradation: 1, 1
- rubber biosynthesis: 1, 1
- glycerol degradation V: 1, 5
- ophiobolin F biosynthesis: 1, 2
- Selenocompound metabolism: 1, 1
- Aminobenzoate degradation: 1, 1
- superpathway of histidine, purine, and pyrimidine biosynthesis: 1, 1
- 9-decynoate biosynthesis: 1, 3
- sedoheptulose bisphosphate bypass: 1, 3
- lactate biosynthesis (archaea): 1, 1
- cytidylyl molybdenum cofactor biosynthesis: 1, 1
- superpathway of branched chain amino acid biosynthesis: 1, 1
- ATP biosynthesis: 1, 9
- thiamine diphosphate biosynthesis I (E. coli): 1, 1
- biotin biosynthesis II: 1, 1
- guanylyl molybdenum cofactor biosynthesis: 1, 1
- methylerythritol phosphate pathway I: 1, 1
- thioredoxin pathway: 1, 2
- thiazole biosynthesis I (facultative anaerobic bacteria): 1, 1
- glycogen degradation I: 1, 1
- thiazole component of thiamine diphosphate biosynthesis I: 1, 2
- tetrahydromethanopterin biosynthesis: 1, 2
- Tryptophan metabolism: 1, 0
- aminopropanol phosphate biosynthesis II: 1, 0
- L-lysine degradation VII: 1, 0

Biomass reaction GramNegativeBiomass: 0.0332 DNA + 0.6256 Protein + 0.2202 mRNA + 0.00548423 CoM + 0.00548423 5-O-({[(2S)-1-{[(1S)-1-carboxylato-4-{[(1S)-1-carboxylato-4-{[(1S)-1,3-dicarboxylatopropyl]amino}-4-oxobutyl]amino}-4-oxobutyl]amino}-1-oxopropan-2-yl]oxy}phosphinato)-1-deoxy-1-(8-hydroxy-2,4-dioxo-2H-pyrimido[4,5-b]quinolin-3-id-10(4H)-yl)-D-ribitol + 0.00548423 Calomide + 0.00548423 HTP + 0.00548423 Tetrahydrofolate + 0.00548423 Acetyl-CoA + 0.00548423 CoA + 0.00548423 NAD + 0.00548423 NADH + 0.00548423 NADP + 0.00548423 NADPH + 0.00548423 Succinyl-CoA + 0.00548423 methanofuran b + 0.00548423 Putrescine + 0.00548423 Spermidine + 0.00548423 ACP + 0.0106068 2,3-bis-O-geranylgeranyl-sn-glycero-1-phosphoethanolamine + 0.0106068 (2S)-2,3-bis{[(3R,7R,11R)-3,7,11,15-tetramethylhexadecyl]oxy}propyl (1S,2R,3S,4S,5R,6R)-2,3,4,6-tetrahydroxy-5-(phosphonatooxy)cyclohexyl phosphate + 0.0106068 2,3-O-diphytanyl-sn-glycero-1-phospho-myo-inositol + 0.0106068 2,3-O-phytanyl-sn-glycero-1-phosphoethanolamine + 0.0106068 (2S,8S,12E,16E,20E)-2-azaniumyl-13,17,21,25-tetramethyl-5-oxido-8-{[(2E,6E,10E)-3,7,11,15-tetramethylhexadeca-2,6,10,14-tetraen-1-yl]oxy}-4,6,10-trioxa-5-phosphahexacosa-12,16,20,24-tetraen-1-oate 5-oxide + 0.0106068 (2S,8S,13R,17R,21R)-2-azaniumyl-13,17,21,25-tetramethyl-5-oxido-8-{[(3R,7R,11R)-3,7,11,15-tetramethylhexadecyl]oxy}-4,6,10-trioxa-5-phosphahexacosan-1-oate 5-oxide + 0.00432681 UDP-glucose + 0.00432681 UDP-galactose + 0.00432681 UDP-N-acetyl-D-galactosamine + 0.00432681 UDPglucuronate + 40 ATP + 40 H2O => 0.00548423 Dimethylbenzimidazole + 0.00548423 Cobinamide + 39.9945 ADP + 0.00548423 apo-ACP + 39.9945 Phosphate + 40 H+ + Biomass